Complex alcohol metabolism in Saccharomyces cerevisiae S288C
Subsystem of Model Exported from COBRA Toolbox (hongzhonglu/yeast_GEM_multi_omics_analysis), a genome-scale metabolic model of Saccharomyces cerevisiae S288C. It holds 11 reactions and 12 genes.

1. 3-methyl-2-oxobutanoate decarboxylase
   3-methyl-2-oxobutanoate + H+ → CO2 + isobutyraldehyde  (cytoplasm)
   Genes: PDC6 [YGR087C] or PDC1 [YLR044C] or PDC5 [YLR134W]

2. aldehyde dehydrogenase (isobutyl alcohol, NAD)
   H+ + isobutyraldehyde + NADH → isobutanol + NAD  (cytoplasm)
   Genes: ADH5 [YBR145W] or SFA1 [YDL168W] or ADH1 [YOL086C]

3. aldehyde dehydrogenase (isobutyl alcohol, NADP)
   H+ + isobutyraldehyde + NADPH → isobutanol + NADP(+)  (cytoplasm)
   Genes: ADH7 [YCR105W] or ADH6 [YMR318C]

4. 3-methyl-2-oxopentanoate decarboxylase
   (S)-3-methyl-2-oxopentanoate + H+ → 2-methylbutanal + CO2  (cytoplasm)
   Genes: THI3 [YDL080C] or PDC6 [YGR087C] or PDC1 [YLR044C] or PDC5 [YLR134W]

5. aldehyde dehydrogenase (2-methylbutanol, NAD)
   2-methylbutanal + H+ + NADH → 2-methylbutanol + NAD  (cytoplasm)
   Genes: ADH5 [YBR145W] or SFA1 [YDL168W] or ADH1 [YOL086C]

6. aldehyde dehydrogenase (2-methylbutanol, NADP)
   2-methylbutanal + H+ + NADPH → 2-methylbutanol + NADP(+)  (cytoplasm)
   Genes: ADH7 [YCR105W] or YPR1 [YDR368W] or ADH6 [YMR318C]

7. aldehyde dehydrogenase (2-methylbutanol, NAD)
   2-methylbutanal + H+ + NADH → 2-methylbutanol + NAD  (cytoplasm)
   Genes: ADH4 [YGL256W] or ADH3 [YMR083W]

8. aldehyde dehydrogenase (isoamyl alcohol, NAD)
   3-methylbutanal + H+ + NADH → isoamylol + NAD  (cytoplasm)
   Genes: ADH5 [YBR145W] or SFA1 [YDL168W] or ADH1 [YOL086C]
   Note: MetaNetX ID curated (PR #220)

9. aldehyde dehydrogenase (isoamyl alcohol, NAD)
   3-methylbutanal + H+ + NADH → isoamylol + NAD  (cytoplasm)
   Genes: ADH4 [YGL256W] or ADH3 [YMR083W]
   Note: MetaNetX ID curated (PR #220)

10. aldehyde dehydrogenase (isoamyl alcohol, NADP)
   3-methylbutanal + H+ + NADPH → isoamylol + NADP(+)  (cytoplasm)
   Genes: ADH7 [YCR105W] or ADH6 [YMR318C]
   Note: MetaNetX ID curated (PR #220)

11. aldehyde dehydrogenase (isobutyl alcohol, NAD)
   H+ + isobutyraldehyde + NADH → isobutanol + NAD  (cytoplasm)
   Genes: ADH4 [YGL256W] or ADH3 [YMR083W]